One subsystem of SRR9275430.asm1 (Gibbons-Lab/2021_microbiome_course_data), a genome-scale metabolic model of an organism or community that the file does not name: 198 reactions and 98 genes (part 1 of 2).
The model file names no subsystems; reactions are grouped by the subsystem or pathway that their identifiers have in BiGG, VMH, KEGG or MetaCyc, so a group may be only a fragment of its pathway.

- 1,2-Diacyl-sn-glycerol (ditetradecanoyl, n-C14:0) [periplasm] -> 1,2-Diacyl-sn-glycerol (ditetradecanoyl, n-C14:0) [cytosol]. 1,2 diacylglycerol transport via flipping (periplasm to cytoplasm, n-C14:0), no gene assigned.
- 1,2-Diacyl-sn-glycerol (ditetradec-7-enoyl, n-C14:1) [periplasm] -> 1,2-Diacyl-sn-glycerol (ditetradec-7-enoyl, n-C14:1) [cytosol]. 1,2 diacylglycerol transport via flipping (periplasm to cytoplasm, n-C14:1), no gene assigned.
- 1,2-Diacyl-sn-glycerol (dihexadecanoyl, n-C16:0) [periplasm] -> 1,2-Diacyl-sn-glycerol (dihexadecanoyl, n-C16:0) [cytosol]. 1,2 diacylglycerol transport via flipping (periplasm to cytoplasm, n-C16:0), no gene assigned.
- 1,2-Diacyl-sn-glycerol (dihexadec-9-enoyl, n-C16:1) [periplasm] -> 1,2-Diacyl-sn-glycerol (dihexadec-9-enoyl, n-C16:1) [cytosol]. 1,2 diacylglycerol transport via flipping (periplasm to cytoplasm, n-C16:1), no gene assigned.
- 1,2-Diacyl-sn-glycerol (dioctadecanoyl, n-C18:0) [periplasm] -> 1,2-Diacyl-sn-glycerol (dioctadecanoyl, n-C18:0) [cytosol]. 1,2 diacylglycerol transport via flipping (periplasm to cytoplasm, n-C18:0), no gene assigned.
- 1,2-Diacyl-sn-glycerol (dioctadec-11-enoyl, n-C18:1) [periplasm] -> 1,2-Diacyl-sn-glycerol (dioctadec-11-enoyl, n-C18:1) [cytosol]. 1,2 diacylglycerol transport via flipping (periplasm to cytoplasm, n-C18:1), no gene assigned.
- 2,5-diketo-D-gluconate [periplasm] + H+ [periplasm] -> 2,5-diketo-D-gluconate [cytosol] + H+ [cytosol]. 2 5 diketo D gluconate transport via proton symport  reversible  periplasm, no gene assigned.
- 2-Acyl-sn-glycero-3-phosphoethanolamine (n-C12:0) [periplasm] -> 2-Acyl-sn-glycero-3-phosphoethanolamine (n-C12:0) [cytosol]. 2-Acyl-sn-glycero-3-phosphoethanolamine (n-C12:0) transporter via facilitated diffusion (periplasm), no gene assigned.
- 2-Acyl-sn-glycero-3-phosphoethanolamine (n-C14:0) [periplasm] -> 2-Acyl-sn-glycero-3-phosphoethanolamine (n-C14:0) [cytosol]. 2-Acyl-sn-glycero-3-phosphoethanolamine (n-C14:0) transporter via facilitated diffusion (periplasm), no gene assigned.
- 2-Acyl-sn-glycero-3-phosphoethanolamine (n-C14:1) [periplasm] -> 2-Acyl-sn-glycero-3-phosphoethanolamine (n-C14:1) [cytosol]. 2-Acyl-sn-glycero-3-phosphoethanolamine (n-C14:1) transporter via facilitated diffusion (periplasm), no gene assigned.
- 2-Acyl-sn-glycero-3-phosphoethanolamine (n-C16:0) [periplasm] -> 2-Acyl-sn-glycero-3-phosphoethanolamine (n-C16:0) [cytosol]. 2-Acyl-sn-glycero-3-phosphoethanolamine (n-C16:0) transporter via facilitated diffusion (periplasm), no gene assigned.
- 2-Acyl-sn-glycero-3-phosphoethanolamine (n-C16:1) [periplasm] -> 2-Acyl-sn-glycero-3-phosphoethanolamine (n-C16:1) [cytosol]. 2-Acyl-sn-glycero-3-phosphoethanolamine (n-C16:1) transporter via facilitated diffusion (periplasm), no gene assigned.
- 2-Acyl-sn-glycero-3-phosphoethanolamine (n-C18:0) [periplasm] -> 2-Acyl-sn-glycero-3-phosphoethanolamine (n-C18:0) [cytosol]. 2-Acyl-sn-glycero-3-phosphoethanolamine (n-C18:0) transporter via facilitated diffusion (periplasm), no gene assigned.
- 2-Acyl-sn-glycero-3-phosphoethanolamine (n-C18:1) [periplasm] -> 2-Acyl-sn-glycero-3-phosphoethanolamine (n-C18:1) [cytosol]. 2-Acyl-sn-glycero-3-phosphoethanolamine (n-C18:1) transporter via facilitated diffusion (periplasm), no gene assigned.
- 2-Acyl-sn-glycero-3-phosphoglycerol (n-C12:0) [periplasm] -> 2-Acyl-sn-glycero-3-phosphoglycerol (n-C12:0) [cytosol]. 2-Acyl-sn-glycero-3-phosphoglycerol (n-C12:0) transporter via facilitated diffusion (periplasm), no gene assigned.
- 2-Acyl-sn-glycero-3-phosphoglycerol (n-C14:0) [periplasm] -> 2-Acyl-sn-glycero-3-phosphoglycerol (n-C14:0) [cytosol]. 2-Acyl-sn-glycero-3-phosphoglycerol (n-C14:0) transporter via facilitated diffusion (periplasm), no gene assigned.
- 2-Acyl-sn-glycero-3-phosphoglycerol (n-C14:1) [periplasm] -> 2-Acyl-sn-glycero-3-phosphoglycerol (n-C14:1) [cytosol]. 2-Acyl-sn-glycero-3-phosphoglycerol (n-C14:1) transporter via facilitated diffusion (periplasm), no gene assigned.
- 2-Acyl-sn-glycero-3-phosphoglycerol (n-C16:0) [periplasm] -> 2-Acyl-sn-glycero-3-phosphoglycerol (n-C16:0) [cytosol]. 2-Acyl-sn-glycero-3-phosphoglycerol (n-C16:0) transporter via facilitated diffusion (periplasm), no gene assigned.
- 2-Acyl-sn-glycero-3-phosphoglycerol (n-C16:1) [periplasm] -> 2-Acyl-sn-glycero-3-phosphoglycerol (n-C16:1) [cytosol]. 2-Acyl-sn-glycero-3-phosphoglycerol (n-C16:1) transporter via facilitated diffusion (periplasm), no gene assigned.
- 2-Acyl-sn-glycero-3-phosphoglycerol (n-C18:0) [periplasm] -> 2-Acyl-sn-glycero-3-phosphoglycerol (n-C18:0) [cytosol]. 2-Acyl-sn-glycero-3-phosphoglycerol (n-C18:0) transporter via facilitated diffusion (periplasm), no gene assigned.
- 2-Acyl-sn-glycero-3-phosphoglycerol (n-C18:1) [periplasm] -> 2-Acyl-sn-glycero-3-phosphoglycerol (n-C18:1) [cytosol]. 2-Acyl-sn-glycero-3-phosphoglycerol (n-C18:1) transporter via facilitated diffusion (periplasm), no gene assigned.
- 2-Dehydro-D-gluconate [periplasm] + H+ [periplasm] -> 2-Dehydro-D-gluconate [cytosol] + H+ [cytosol]. 2 ketogluconate transporter, no gene assigned.
- 4-Aminobutanoate [periplasm] + H+ [periplasm] -> 4-Aminobutanoate [cytosol] + H+ [cytosol]. 4-aminobutyrate transport in via proton symport (periplasm), encoded by k141_23_118 or k141_47_3.
- Acetaldehyde [periplasm] <-> Acetaldehyde [cytosol]. Acetaldehyde reversible transport (periplasm), spontaneous (no gene).
- N-Acetyl-D-glucosamine [periplasm] + Phosphoenolpyruvate [cytosol] -> N-Acetyl-D-glucosamine 6-phosphate [cytosol] + Pyruvate [cytosol]. N-Acetyl-D-glucosamine transport via PEP:Pyr PTS  (periplasm), encoded by k141_23_51 or k141_63_185 or (k141_23_51 and k141_63_185).
- Adenine [periplasm] + H+ [periplasm] -> Adenine [cytosol] + H+ [cytosol]. Adenine transport via proton symport (reversible) (periplasm), encoded by k141_49_78 or k141_66_7.
- 2-Aminoethylphosphonate [periplasm] + ATP [cytosol] + H2O [cytosol] -> 2-Aminoethylphosphonate [cytosol] + ADP [cytosol] + H+ [cytosol] + Phosphate [cytosol]. AEP transport via ABC system periplasm, encoded by k141_49_101 or k141_63_108.
- D-Alanyl-D-alanine [periplasm] + ATP [cytosol] + H2O [cytosol] -> ADP [cytosol] + D-Alanyl-D-alanine [cytosol] + H+ [cytosol] + Phosphate [cytosol]. D-alanyl-D-alanine (DalaDala) transport via ABC system (periplasm), encoded by (k141_62_165 and k141_62_166) or (k141_15_72 and k141_51_65 and k141_62_164) or (k141_51_65 and k141_62_165 and k141_62_166) or (k141_15_71 and k141_15_72 and k141_51_65 and k141_51_67) or (k141_15_71 and k141_15_72 and k141_51_65 and k141_62_165) or (k141_15_72 and k141_51_65 and k141_62_164 and k141_62_168) or (k141_15_71 and k141_15_72 and k141_51_104 and k141_51_65 and k141_51_67).
- L-Alanine [periplasm] + ATP [cytosol] + H2O [cytosol] -> ADP [cytosol] + L-Alanine [cytosol] + H+ [cytosol] + Phosphate [cytosol]. L-alanine transport via ABC system (periplasm), encoded by k141_60_43 and k141_60_44 and k141_60_45 and k141_60_46.
- L-Alanine [periplasm] + H+ [periplasm] -> L-Alanine [cytosol] + H+ [cytosol]. L-alanine transport in via proton symport (periplasm), encoded by k141_74_21.
- Arbutin [periplasm] + Phosphoenolpyruvate [cytosol] -> Arbutin 6-phosphate [cytosol] + Pyruvate [cytosol]. Arbutin transport via PEP:Pyr PTS (periplasm), encoded by k141_63_185 or (k141_23_51 and k141_63_185).
- L-Arabinose [periplasm] + ATP [cytosol] + H2O [cytosol] -> ADP [cytosol] + L-Arabinose [cytosol] + H+ [cytosol] + Phosphate [cytosol]. L-arabinose transport via ABC system (periplasm) (EC 3.6.3.17), encoded by k141_36_66 or k141_60_12 or k141_60_9.
- L-Arabinose [periplasm] + H+ [periplasm] -> L-Arabinose [cytosol] + H+ [cytosol]. L-arabinose transport via proton symport (periplasm), encoded by k141_23_52.
- L-Arginine [periplasm] + ATP [cytosol] + H2O [cytosol] -> ADP [cytosol] + L-Arginine [cytosol] + H+ [cytosol] + Phosphate [cytosol]. L-arginine transport via ABC system (periplasm) (EC 3.6.3.21), encoded by k141_62_126 or (k141_12_54 and k141_69_5) or (k141_62_126 and k141_69_5) or (k141_12_53 and k141_36_52 and k141_36_54) or (k141_12_54 and k141_36_55 and k141_57_31) or (k141_12_54 and k141_57_31 and k141_69_6) or (k141_62_126 and k141_69_5 and k141_69_6).
- L-Arginine [periplasm] + H+ [periplasm] -> L-Arginine [cytosol] + H+ [cytosol]. L lysine transport in via proton symport  periplasm, encoded by k141_57_14.
- Arsenite [cytosol] + Sodium [periplasm] -> Arsenite [periplasm] + Sodium [cytosol]. Arsenite transporter via sodium antiport (periplasm), encoded by k141_49_3.
- L-Aspartate [periplasm] + ATP [cytosol] + H2O [cytosol] -> ADP [cytosol] + L-Aspartate [cytosol] + H+ [cytosol] + Phosphate [cytosol]. L-aspartate transport via ABC system (periplasm) (EC 3.6.3.21), encoded by (k141_36_52 and k141_36_54) or (k141_36_52 and k141_62_126) or (k141_12_53 and k141_36_52 and k141_36_54) or (k141_36_52 and k141_36_54 and k141_62_126).
- L-Aspartate [periplasm] <-> L-Aspartate [cytosol]. L-aspartate uptake via facillitated diffusion, no gene assigned.
- Beta-Alanine [periplasm] + H+ [periplasm] -> Beta-Alanine [cytosol] + H+ [cytosol]. Beta-alanine transport in via proton symport (periplasm), encoded by k141_47_3 or k141_74_21.
- ATP [cytosol] + H2O [cytosol] + Bicarbonate [periplasm] -> ADP [cytosol] + H+ [cytosol] + Bicarbonate [cytosol] + Phosphate [cytosol]. Bicarbonate transport via ABC system (periplasm), encoded by k141_49_83.
- Benzyl alcohol [periplasm] + H+ [periplasm] -> Benzyl alcohol [cytosol] + H+ [cytosol]. Benzyl alcohol transport in via proton symport (periplasm), no gene assigned.
- ATP [cytosol] + Calcium [periplasm] + H2O [cytosol] -> ADP [cytosol] + Calcium [cytosol] + H+ [cytosol] + Phosphate [cytosol]. Calcium transport via ABC system (periplasm) (EC 3.6.3.8), encoded by k141_15_65 or k141_59_1.
- Cellobiose [extracellular space] + Phosphoenolpyruvate [cytosol] -> 6-Phospho-beta-D-glucosyl-(1,4)-D-glucose [cytosol] + Pyruvate [cytosol]. Cellobiose transport via PEPPyr PTS, encoded by k141_63_185 or (k141_23_51 and k141_63_185).
- ATP [cytosol] + Cys Gly [periplasm] + H2O [cytosol] -> ADP [cytosol] + Cys Gly [cytosol] + H+ [cytosol] + Phosphate [cytosol]. L-Cysteinylglycine (Cys-Gly) transport via ABC system (periplasm), encoded by (k141_15_72 and k141_51_65 and k141_62_164) or (k141_15_71 and k141_15_72 and k141_51_65 and k141_51_67) or (k141_15_71 and k141_15_72 and k141_51_65 and k141_62_165) or (k141_15_72 and k141_51_65 and k141_62_164 and k141_62_168) or (k141_15_71 and k141_15_72 and k141_51_104 and k141_51_65 and k141_51_67).
- ATP [cytosol] + Choline [periplasm] + H2O [cytosol] -> ADP [cytosol] + Choline [cytosol] + H+ [cytosol] + Phosphate [cytosol]. Choline transport via ABC system (periplasm), encoded by k141_4_13.
- N,N'-diacetylchitobiose [periplasm] + Phosphoenolpyruvate [cytosol] -> Diacetylchitobiose-6-phosphate [cytosol] + Pyruvate [cytosol]. Chitobiose transport via PEP:Pyr PTS (periplasm), encoded by k141_63_185.
- Citrate [periplasm] + H+ [periplasm] -> Citrate [cytosol] + H+ [cytosol]. Citrate proton symport periplasm, encoded by k141_36_44 or k141_50_8.
- Chloramphenicol [periplasm] -> Chloramphenicol [cytosol]. Chloramphenicol transport via diffusion  periplasm to cytosol, no gene assigned.
- CO2 [periplasm] <-> CO2 [cytosol]. CO2 transporter via diffusion (periplasm), spontaneous (no gene).
- Creatine cytosol [periplasm] + H+ [periplasm] -> Creatine cytosol [cytosol] + H+ [cytosol]. Creatine transport via proton symport  reversible  periplasm, encoded by k141_36_44.
- ATP [cytosol] + L-Carnitine [periplasm] + H2O [cytosol] -> ADP [cytosol] + L-Carnitine [cytosol] + H+ [cytosol] + Phosphate [cytosol]. L-carnitine transport via ABC system (periplasm), encoded by k141_74_8.
- L-Carnitine [periplasm] + H+ [periplasm] -> L-Carnitine [cytosol] + H+ [cytosol]. L-carnitine outward transport (H+ antiport), encoded by k141_36_44.
- Creatinine [periplasm] + H+ [periplasm] -> Creatinine [cytosol] + H+ [cytosol]. Cretinine transport via proton symport  reversible  periplasm, no gene assigned.
- ATP [cytosol] + Crotonobetaine [periplasm] + H2O [cytosol] -> ADP [cytosol] + Crotonobetaine [cytosol] + H+ [cytosol] + Phosphate [cytosol]. Crotonobetaine transport via ABC system (periplasm), encoded by k141_74_8.
- Crotonobetaine [periplasm] + H+ [periplasm] <-> Crotonobetaine [cytosol] + H+ [cytosol]. Cronobetaine outward transport (H+ antiport), encoded by k141_36_44.
- ATP [cytosol] + Copper [periplasm] + H2O [cytosol] -> ADP [cytosol] + Copper [cytosol] + H+ [cytosol] + Phosphate [cytosol]. Copper transport via ABC system (periplasm) (EC 3.6.3.4), encoded by k141_63_183 or (k141_2_2 and k141_2_3).
- Carbon monoxide [periplasm] <-> Carbon monoxide [cytosol]. Co transport via diffusion (periplasm to cytosol), spontaneous (no gene).
- D-Alanine [periplasm] + ATP [cytosol] + H2O [cytosol] -> ADP [cytosol] + D-Alanine [cytosol] + H+ [cytosol] + Phosphate [cytosol]. D-alanine transport via ABC peptide transporter, encoded by k141_60_43 and k141_60_44 and k141_60_45 and k141_60_46.
- D-Alanine [periplasm] + H+ [periplasm] -> D-Alanine [cytosol] + H+ [cytosol]. D-alanine transport in via proton symport (periplasm), encoded by k141_74_21.
- H+ [periplasm] + D-Serine [periplasm] -> H+ [cytosol] + D-Serine [cytosol]. D-serine transport in via proton symport (periplasm), encoded by k141_74_21.
- 1-deoxy-D-xylulose [periplasm] + H+ [periplasm] -> 1-deoxy-D-xylulose [cytosol] + H+ [cytosol]. 1-deoxy-d-xyluose transport, no gene assigned.
- Ethanolamine [periplasm] + H+ [periplasm] -> Ethanolamine [cytosol] + H+ [cytosol]. Ethanolamine transport in via proton symport, encoded by k141_62_156.
- Ethanol [periplasm] <-> Ethanol [cytosol]. Ethanol reversible transport via diffusion (periplasm), spontaneous (no gene).
- Formaldehyde [periplasm] <-> Formaldehyde [cytosol]. Formaldehyde transport via diffusion (periplasm), spontaneous (no gene).
- ATP [cytosol] + Enterochelin [cytosol] + H2O [cytosol] -> ADP [cytosol] + Enterochelin [periplasm] + H+ [cytosol] + Phosphate [cytosol]. Enterochelin transport2 via ABC system periplasm, encoded by k141_37_8.
- D-Fructose [periplasm] + Phosphoenolpyruvate [cytosol] -> D-Fructose 6-phosphate [cytosol] + Pyruvate [cytosol]. Fructose transport via PEP:Pyr PTS (f6p generating) (periplasm), encoded by k141_63_185.
- D-Fructose [periplasm] + Phosphoenolpyruvate [cytosol] -> D-Fructose 1-phosphate [cytosol] + Pyruvate [cytosol]. D-fructose transport via PEP:Pyr PTS (periplasm), encoded by k141_63_185.
- ATP [cytosol] + Sn-Glycero-3-phosphocholine [periplasm] + H2O [cytosol] -> ADP [cytosol] + Sn-Glycero-3-phosphocholine [cytosol] + H+ [cytosol] + Phosphate [cytosol]. Sn-glycerol-3-phosphocholine transport via ABC system (periplasm), encoded by (k141_23_44 and k141_51_40 and k141_70_1) or (k141_50_30 and k141_70_1 and k141_73_10) or (k141_51_40 and k141_51_41 and k141_70_1).
- ATP [cytosol] + Sn-Glycero-3-phosphoethanolamine [periplasm] + H2O [cytosol] -> ADP [cytosol] + Sn-Glycero-3-phosphoethanolamine [cytosol] + H+ [cytosol] + Phosphate [cytosol]. Sn-glycerol-3-phosphoethanolamine transport via ABC system (periplasm), encoded by (k141_23_44 and k141_51_40 and k141_70_1) or (k141_50_30 and k141_70_1 and k141_73_10) or (k141_51_40 and k141_51_41 and k141_70_1).
- ATP [cytosol] + Glycerophosphoglycerol [periplasm] + H2O [cytosol] -> ADP [cytosol] + Glycerophosphoglycerol [cytosol] + H+ [cytosol] + Phosphate [cytosol]. Sn-glycerol-3-phosphoglycerol transport via ABC system (periplasm), encoded by (k141_23_44 and k141_51_40 and k141_70_1) or (k141_50_30 and k141_70_1 and k141_73_10) or (k141_51_40 and k141_51_41 and k141_70_1).
- ATP [cytosol] + Sn-Glycero-3-phospho-1-inositol [periplasm] + H2O [cytosol] -> ADP [cytosol] + Sn-Glycero-3-phospho-1-inositol [cytosol] + H+ [cytosol] + Phosphate [cytosol]. Sn-glycerol-3-phosphoethanolamine transport via ABC system (periplasm), encoded by (k141_23_44 and k141_51_40 and k141_70_1) or (k141_50_30 and k141_70_1 and k141_73_10) or (k141_51_40 and k141_51_41 and k141_70_1).
- ATP [cytosol] + Glycerophosphoserine [periplasm] + H2O [cytosol] -> ADP [cytosol] + Glycerophosphoserine [cytosol] + H+ [cytosol] + Phosphate [cytosol]. Sn-glycerol-3-phosphoserine transport via ABC system (periplasm), encoded by (k141_23_44 and k141_51_40 and k141_70_1) or (k141_50_30 and k141_70_1 and k141_73_10) or (k141_51_40 and k141_51_41 and k141_70_1).
- ATP [cytosol] + D-Galactose [periplasm] + H2O [cytosol] -> ADP [cytosol] + D-Galactose [cytosol] + H+ [cytosol] + Phosphate [cytosol]. D-galactose transport via ABC system (periplasm) (EC 3.6.3.17), encoded by k141_36_67 or (k141_36_67 and k141_60_12) or (k141_60_12 and k141_60_13) or (k141_36_65 and k141_36_67 and k141_36_68) or (k141_36_65 and k141_36_66 and k141_36_67 and k141_36_68).
- D-Galactose [periplasm] + H+ [periplasm] -> D-Galactose [cytosol] + H+ [cytosol]. D-galactose transport in via proton symport (periplasm), encoded by k141_23_52.
- ATP [cytosol] + D-Glucose [periplasm] + H2O [cytosol] -> ADP [cytosol] + D-Glucose [cytosol] + H+ [cytosol] + Phosphate [cytosol]. D-glucose transport via ABC system (periplasm) (EC 3.6.3.17), encoded by k141_36_67 or (k141_36_67 and k141_60_12) or (k141_60_12 and k141_60_13) or (k141_50_107 and k141_50_29 and k141_70_1).
- D-Glucose [periplasm] + Phosphoenolpyruvate [cytosol] -> D-Glucose 6-phosphate [cytosol] + Pyruvate [cytosol]. D-glucose transport via PEP:Pyr PTS (periplasm), encoded by k141_63_185.
- D-Glucose [periplasm] + H+ [periplasm] -> D-Glucose [cytosol] + H+ [cytosol]. D-glucose transport in via proton symport (periplasm), encoded by k141_23_52.
- ATP [cytosol] + L-Glutamine [periplasm] + H2O [cytosol] -> ADP [cytosol] + L-Glutamine [cytosol] + H+ [cytosol] + Phosphate [cytosol]. L-glutamine transport via ABC system (periplasm) (EC 3.6.3.21), encoded by (k141_12_54 and k141_69_5) or (k141_36_52 and k141_62_125) or (k141_12_53 and k141_36_52 and k141_62_125) or (k141_12_53 and k141_62_125 and k141_69_5).
- ATP [cytosol] + L-Glutamate [periplasm] + H2O [cytosol] -> ADP [cytosol] + L-Glutamate [cytosol] + H+ [cytosol] + Phosphate [cytosol]. L-glutamate transport via ABC system (periplasm) (EC 3.6.3.21), encoded by (k141_36_52 and k141_36_54) or (k141_36_52 and k141_62_126) or (k141_12_53 and k141_36_52 and k141_36_54) or (k141_36_52 and k141_36_54 and k141_62_126).
- D-Glyceraldehyde [periplasm] <-> D-Glyceraldehyde [cytosol]. Glyceraldehyde facilitated diffusion (periplasm), encoded by k141_63_184.
- ATP [cytosol] + Glycerol 3-phosphate [periplasm] + H2O [cytosol] -> ADP [cytosol] + Glycerol 3-phosphate [cytosol] + H+ [cytosol] + Phosphate [cytosol]. Sn-Glycerol 3-phosphate transport via ABC system (periplasm) (EC 3.6.3.20), encoded by (k141_23_44 and k141_51_40 and k141_70_1) or (k141_50_30 and k141_70_1 and k141_73_10) or (k141_51_40 and k141_51_41 and k141_70_1).
- Glycerol [cytosol] <-> Glycerol [periplasm]. Glycerol transport via channel (periplasm), encoded by k141_63_184 (can also be spontaneous).
- Guanine [periplasm] + H+ [periplasm] -> Guanine [cytosol] + H+ [cytosol]. Guanine transport in via proton symport (periplasm), encoded by k141_49_78 or k141_66_7.
- Guanine [periplasm] <-> Guanine [cytosol]. Guanine transport via diffusion (periplasm), encoded by k141_50_24 or k141_66_7.
- H2O [periplasm] <-> H2O [cytosol]. H2O transport via diffusion (periplasm), encoded by k141_63_184 or k141_6_24 (can also be spontaneous).
- Mercury charged 2 [periplasm] -> Mercury charged 2 [cytosol]. Mercury  Hg2  transport via diffusion  periplasm to cytoplasm, no gene assigned.
- ATP [cytosol] + H2O [cytosol] + L-Histidine [periplasm] -> ADP [cytosol] + H+ [cytosol] + L-Histidine [cytosol] + Phosphate [cytosol]. L-histidine transport via ABC system (periplasm) (EC 3.6.3.21), encoded by k141_62_126 or (k141_62_126 and k141_69_5) or (k141_12_53 and k141_36_52 and k141_36_54) or (k141_36_53 and k141_62_126 and k141_69_5) or (k141_60_43 and k141_60_44 and k141_60_45 and k141_60_46).
- H+ [periplasm] + L-Histidine [periplasm] -> H+ [cytosol] + L-Histidine [cytosol]. L-histidine reversible transport via proton symport (periplasm), encoded by k141_74_17.
- H+ [periplasm] + L-Homoserine [cytosol] -> H+ [cytosol] + L-Homoserine [periplasm]. L-homoserineserine efflux via proton symport, encoded by k141_23_114.
- H+ [periplasm] + Hypoxanthine [periplasm] -> H+ [cytosol] + Hypoxanthine [cytosol]. Hypoxanthine transport in via proton symport (periplasm), encoded by k141_66_7.
- Hypoxanthine [periplasm] <-> Hypoxanthine [cytosol]. Hypoxanthine transport (periplasm), encoded by k141_66_7.
- H+ [periplasm] + Isocitrate [periplasm] -> H+ [cytosol] + Isocitrate [cytosol]. Isocitrate transport in via proton symport, encoded by k141_50_8.
- H+ [periplasm] + Lactose [periplasm] -> H+ [cytosol] + Lactose [cytosol]. Lactose transport via proton symport (periplasm), encoded by k141_12_24.
- ATP [cytosol] + H2O [cytosol] + L-Lysine [periplasm] -> ADP [cytosol] + H+ [cytosol] + L-Lysine [cytosol] + Phosphate [cytosol]. L-lysine transport via ABC system (periplasm) (EC 3.6.3.21), encoded by k141_62_126 or (k141_12_54 and k141_36_52) or (k141_12_54 and k141_69_5) or (k141_62_126 and k141_69_5) or (k141_62_126 and k141_69_5 and k141_69_6) or (k141_12_51 and k141_12_54 and k141_36_55 and k141_69_5).
- H+ [periplasm] + L-Lysine [periplasm] -> H+ [cytosol] + L-Lysine [cytosol]. L-lysine transport in via proton symport (periplasm), encoded by k141_57_14.
- ATP [cytosol] + H2O [cytosol] + Maltohexaose [periplasm] -> ADP [cytosol] + H+ [cytosol] + Maltohexaose [cytosol] + Phosphate [cytosol]. Maltohexaose transport via ABC system (periplasm), encoded by (k141_50_30 and k141_60_27 and k141_70_1) or (k141_50_30 and k141_70_1 and k141_74_8).
- ATP [cytosol] + H2O [cytosol] + Maltose [periplasm] -> ADP [cytosol] + H+ [cytosol] + Maltose [cytosol] + Phosphate [cytosol]. Maltose transport via ABC system (periplasm) (EC 3.6.3.19), encoded by (k141_50_30 and k141_60_27 and k141_70_1) or (k141_50_30 and k141_70_1 and k141_74_8).
- Maltose [periplasm] + Phosphoenolpyruvate [cytosol] -> Maltose 6'-phosphate [cytosol] + Pyruvate [cytosol]. Maltose transport via PEP:Pyr PTS (periplasm), encoded by k141_63_185.
- D-Mannose [periplasm] + Phosphoenolpyruvate [cytosol] -> D-Mannose 6-phosphate [cytosol] + Pyruvate [cytosol]. D-mannose transport via PEP:Pyr PTS (periplasm), encoded by k141_63_185.
- H+ [periplasm] + Melibiose [periplasm] -> H+ [cytosol] + Melibiose [cytosol]. Melibiose transport in via symport (periplasm), encoded by k141_12_24.
- Methanol [periplasm] <-> Methanol [cytosol]. Methanol reversible transport via diffusion (periplasm), spontaneous (no gene).

Subsystem: Transport, Inner Membrane